# Cardiolipin Biosynthesis CL(20:2(11Z,14Z)/22:5(7Z,10Z,13Z,16Z,19Z)/16:0/20:3(11Z,14Z,17Z)) (SMP0254662)

Organism: Homo sapiens
Category: Metabolite Pathway / Metabolic

## Summary
Cardiolipin (CL) is an important component of the inner mitochondrial membrane where it constitutes about 20% of the total lipid composition. It is essential for the optimal function of numerous enzymes that are involved in mitochondrial energy metabolism (Wikipedia). Cardiolipin biosynthesis occurs mainly in the mitochondria, but there also exists an alternative synthesis route for CDP-diacylglycerol that takes place in the endoplasmic reticulum. This second route may supplement this pathway. All membrane-localized enzymes are coloured dark green in the image. First, dihydroxyacetone phosphate (or glycerone phosphate) from glycolysis is used by the cytosolic enzyme glycerol-3-phosphate dehydrogenase [NAD(+)] to synthesize sn-glycerol 3-phosphate. Second, the mitochondrial outer membrane enzyme glycerol-3-phosphate acyltransferase esterifies an acyl-group to the sn-1 position of sn-glycerol 3-phosphate to form 1-acyl-sn-glycerol 3-phosphate (lysophosphatidic acid or LPA). Third, the enzyme 1-acyl-sn-glycerol-3-phosphate acyltransferase converts LPA into phosphatidic acid (PA or 1,2-diacyl-sn-glycerol 3-phosphate) by esterifying an acyl-group to the sn-2 position of the glycerol backbone. PA is then transferred to the inner mitochondrial membrane to continue cardiolipin synthesis. Fourth, magnesium-dependent phosphatidate cytidylyltransferase catalyzes the conversion of PA into CDP-diacylglycerol. Fifth, CDP-diacylglycerol--glycerol-3-phosphate 3-phosphatidyltransferase synthesizes phosphatidylglycerophosphate (PGP). Sixth, phosphatidylglycerophosphatase and protein-tyrosine phosphatase dephosphorylates PGP to form phosphatidylglycerol (PG). Last, cardiolipin synthase catalyzes the synthesis of cardiolipin by transferring a phosphatidyl group from a second CDP-diacylglycerol to PG. It requires a divalent metal cation cofactor.

## References
PMID 16678169, PMID 21173190, PMID 22409430, PMID 18238778, PMID 24549054, PMID 7772607, PMID 14702039, PMID 17974005